One subsystem of L_lactis_3A (DriesClose/Validation-PaRMMoSaHN), a genome-scale metabolic model of an organism or community that the file does not name: 30 reactions and 3 genes.

1. NAD+ phosphohydrolase, EC 3.6.1.23, 3.6.1.9, 3.6.1.19
   H2O + NAD -> 2 H+ + AMP + Nicotinamide ribonucleotide  (cytosol)
   Genes: EABAIN_01070

2. Nicotinamide ribonucleotide phosphohydrolase, EC 3.1.3.5
   H2O + Nicotinamide ribonucleotide -> Phosphate + N-Ribosylnicotinamide  (cytosol)
   Genes: EABAIN_06090 or EABAIN_07830

3. FAD nucleotidohydrolase, EC 3.6.1.23, 3.6.1.9, 3.6.1.19
   H2O + FAD -> 2 H+ + AMP + FMN  (cytosol)
   Genes: EABAIN_01070

4. Adenosine 5'-monophosphate phosphohydrolase, EC 3.1.3.5
   H2O + AMP -> Phosphate + Adenosine  (cytosol)
   Genes: EABAIN_06090 or EABAIN_07830

5. UDP-glucose glucophosphohydrolase, EC 3.6.1.23, 3.6.1.9, 3.6.1.19
   H2O + UDP-glucose -> 2 H+ + UMP + Glucose-1-phosphate  (cytosol)
   Genes: EABAIN_01070

6. Uridine 5'-monophosphate phosphohydrolase, EC 3.1.3.5
   H2O + UMP -> Phosphate + Uridine  (cytosol)
   Genes: EABAIN_06090 or EABAIN_07830

7. GTP diphosphohydrolase (diphosphate-forming), EC 3.6.1.23, 3.6.1.9, 3.6.1.19
   H2O + GTP -> PPi + 2 H+ + GMP  (cytosol)
   Genes: EABAIN_01070

8. Guanosine 5'-monophosphate phosphohydrolase, EC 3.1.3.5
   H2O + GMP -> Phosphate + Guanosine  (cytosol)
   Genes: EABAIN_06090 or EABAIN_07830

9. 3'-phosphoadenylyl-sulfate sulfohydrolase, EC 3.6.1.23, 3.6.1.9, 3.6.1.19
   H2O + 3-phosphoadenylylsulfate -> 2 H+ + Adenosine 3-5-bisphosphate + Sulfate  (cytosol)
   Genes: EABAIN_01070

10. Cytidine-5'-monophosphate phosphohydrolase, EC 3.1.3.5
   H2O + CMP -> Phosphate + Cytidine  (cytosol)
   Genes: EABAIN_06090 or EABAIN_07830

11. Uridine triphosphate pyrophosphohydrolase, EC 3.6.1.23, 3.6.1.9, 3.6.1.19
   H2O + UTP -> PPi + 2 H+ + UMP  (cytosol)
   Genes: EABAIN_01070

12. Inosine 5'-triphosphate pyrophosphohydrolase, EC 3.6.1.23, 3.6.1.9, 3.6.1.19
   H2O + ITP -> PPi + 2 H+ + IMP  (cytosol)
   Genes: EABAIN_01070

13. Inosine 5'-monophosphate phosphohydrolase, EC 3.1.3.5
   H2O + IMP -> Phosphate + Inosine  (cytosol)
   Genes: EABAIN_06090 or EABAIN_07830

14. Thymidylate 5'-phosphohydrolase, EC 3.1.3.5
   H2O + dTMP -> Phosphate + Thymidine  (cytosol)
   Genes: EABAIN_06090 or EABAIN_07830

15. 2'-Deoxycytidine 5'-monophosphate phosphohydrolase, EC 3.1.3.5
   H2O + dCMP -> Phosphate + Deoxycytidine  (cytosol)
   Genes: EABAIN_06090 or EABAIN_07830

16. 2'-Deoxyguanosine 5'-triphosphate diphosphohydrolase, EC 3.6.1.23, 3.6.1.9, 3.6.1.19
   H2O + dGTP -> PPi + 2 H+ + dGMP  (cytosol)
   Genes: EABAIN_01070

17. 2'-Deoxyguanosine 5'-monophosphate phosphohydrolase, EC 3.1.3.5
   H2O + dGMP -> Phosphate + Deoxyguanosine  (cytosol)
   Genes: EABAIN_06090 or EABAIN_07830

18. 2'-Deoxyadenosine 5'-monophosphate phosphohydrolase, EC 3.1.3.5
   H2O + dAMP -> Phosphate + Deoxyadenosine  (cytosol)
   Genes: EABAIN_06090 or EABAIN_07830

19. dUTP nucleotidohydrolase, EC 3.6.1.23, 3.6.1.9, 3.6.1.19
   H2O + dUTP -> PPi + 2 H+ + dUMP  (cytosol)
   Genes: EABAIN_01070

20. 2'-Deoxyuridine 5'-monophosphate phosphohydrolase, EC 3.1.3.5
   H2O + dUMP -> Phosphate + Deoxyuridine  (cytosol)
   Genes: EABAIN_06090 or EABAIN_07830

21. XTP pyrophosphohydrolase, EC 3.6.1.23, 3.6.1.9, 3.6.1.19
   H2O + XTP -> PPi + 2 H+ + XMP  (cytosol)
   Genes: EABAIN_01070

22. Xanthosine 5'-phosphate phosphohydrolase, EC 3.1.3.5
   H2O + XMP -> Phosphate + Xanthosine  (cytosol)
   Genes: EABAIN_06090 or EABAIN_07830

23. Deamino-NAD+ nucleotidohydrolase, EC 3.6.1.23, 3.6.1.9, 3.6.1.19
   H2O + Deamido-NAD -> 2 H+ + AMP + Nicotinate ribonucleotide  (cytosol)
   Genes: EABAIN_01070

24. Nicotinate D-ribonucleotide phosphohydrolase, EC 3.1.3.5
   H2O + Nicotinate ribonucleotide -> Phosphate + Nicotinate D-ribonucleoside  (cytosol)
   Genes: EABAIN_06090 or EABAIN_07830

25. Dephospho-CoA nucleotidohydrolase, EC 3.6.1.23, 3.6.1.9, 3.6.1.19
   H2O + Dephospho-CoA -> 2 H+ + AMP + Phosphopantetheine  (cytosol)
   Genes: EABAIN_01070

26. 2'-Deoxyinosine-5'-triphosphate pyrophosphohydrolase, EC 3.6.1.23, 3.6.1.9, 3.6.1.19
   H2O + dITP -> PPi + 2 H+ + dIMP  (cytosol)
   Genes: EABAIN_01070

27. 5'-nucleotidase (dIMP), EC 3.1.3.5
   H2O + dIMP -> Phosphate + Deoxyinosine  (cytosol)
   Genes: EABAIN_06090 or EABAIN_07830

28. 5'-ribonucleotide phosphohydrolase, EC 3.1.3.5
   H2O + 5'-Ribonucleotide -> Phosphate + H+ + Ribonucleoside  (cytosol)
   Genes: EABAIN_06090 or EABAIN_07830

29. Dinucleotide nucleotidohydrolase, EC 3.6.1.23, 3.6.1.9, 3.6.1.19
   H2O + Dinucleotide -> 2 Mononucleotide  (cytosol)
   Genes: EABAIN_01070

30. inosine triphosphate pyrophosphatase, EC 3.6.1.23, 3.6.1.9, 3.6.1.19
   H2O + 6-Thioinosine-5'-triphosphate -> PPi + H+ + 6-Thioinosine 5'-monophosphate  (cytosol)
   Genes: EABAIN_01070

Subsystem: tunicamycin biosynthesis